One subsystem of AGORA2 Enterococcus faecium UAA1023, a genome-scale metabolic model of Enterococcus faecium UAA1023, version 2.01: 7 reactions and 6 genes.

1. DCMP Deaminase, EC 3.5.4.12
   dCMP + H2O + H+ <=> dUMP + Ammonium  (cytosol)
   Genes: U9U_RS16920
   Rhea 22927; KEGG R01663; MetaNetX MNXR97185

2. Deoxycytidine Deaminase, EC 3.5.4.5
   Deoxycytidine + H2O + H+ => Deoxyuridine + Ammonium  (cytosol)
   Genes: U9U_RS04120
   Rhea 13436; KEGG R02485; MetaNetX MNXR97207

3. NAD dependent dihydoorotic acid dehydrogenase
   (S)-dihydroorotate + NAD+ => H+ + NADH + Orotate  (cytosol)
   Genes: 1158549.3.2324_11.peg or 1158549.3.2325_10.peg

4. DUTP Diphosphatase, EC 3.6.1.-, 3.6.1.23, 3.6.1.9
   dUTP + H2O => dUMP + H+ + Diphosphate  (cytosol)
   Genes: U9U_RS06945
   Rhea 10251; KEGG R02100; MetaNetX MNXR97822

5. Cytidine Deaminase, EC 3.5.4.5
   Cytidine + H2O + H+ => Ammonium + Uridine  (cytosol)
   Genes: U9U_RS04120
   Rhea 16072; KEGG R01878; MetaNetX MNXR97039

6. Pyrimidine-Nucleoside Phosphorylase (Uracil), EC 2.4.2.2, 2.4.2.3
   phosphate + Uridine <=> alpha-D-Ribose 1-phosphate + uracil  (cytosol)
   Genes: U9U_RS04110
   Rhea 24391; KEGG R01876; MetaNetX MNXR103377

7. pyrimidine nucleoside phosphorylase cytosine, EC 2.4.2.2
   cytosine + alpha-D-Ribose 1-phosphate <=> Cytidine + phosphate  (cytosol)
   Genes: U9U_RS04110
   MetaNetX MNXR4547

Subsystem: Pyrimidine catabolism